One subsystem of 2702.472 (emmamglass/bacterialvaginosis_interactions), a genome-scale metabolic model of Gardnerella vaginalis: 19 reactions and 1 gene.
The model file names no subsystems; reactions are grouped by the subsystem or pathway that their identifiers have in BiGG, VMH, KEGG or MetaCyc, so a group may be only a fragment of its pathway.
The model names genes by KEGG entries, such as abs:AZOBR_p1130155. These are probably homologs, not this organism's own genes.

1. glutathione-S-transferase, EC 2.5.1.18
   GSH + 2,3-Epoxyaflatoxin B1 ⇌ Aflatoxin B1exo-8,9-epoxide-GSH  (cytosol)
   Genes: abs:AZOBR_p1130155

2. 1,1-Dichloroethylene-Epoxide:Glutathione S-(Chloroepoxyethyl)Transferase [2-(S-Glutathionyl)Acetyl-Chloride-Forming], EC 2.5.1.18
   2,2-Dichlorooxirane + GSH ⇌ 2-(S-Glutathionyl)acetyl chloride + Cl- + H+  (cytosol)
   Genes: abs:AZOBR_p1130155

3. Trichloroethene:Glutathione S-(1,2-Dichlorovinyl)Transferase, EC 2.5.1.18
   TCE + GSH ⇌ DCVG + H+ + Cl-  (cytosol)
   Genes: abs:AZOBR_p1130155

4. 2-(S-Glutathionyl)Acetyl-Chloride:Glutathione 2-(S-Glutathionyl)Acetyltransferase, EC 2.5.1.18
   GSH + 2-(S-Glutathionyl)acetyl chloride ⇌ 2-(S-Glutathionyl)acetyl glutathione + H+ + Cl-  (cytosol)
   Genes: abs:AZOBR_p1130155

5. Chloroacetyl-Chloride:Glutathione S-Chloroacetyltransferase, EC 2.5.1.18
   Chloroacetyl chloride + GSH ⇌ S-(2-Chloroacetyl)glutathione + H+ + Cl-  (cytosol)
   Genes: abs:AZOBR_p1130155

6. 1-Nitro-5-Hydroxy-6-Glutathionyl-5,6-Dihydronaphthalene Glutathione-Lyase (Epoxide-Forming), EC 2.5.1.18
   1-Nitronaphthalene-5,6-oxide + GSH ⇌ 1-Nitro-5-hydroxy-6-glutathionyl-5,6-dihydronaphthalene  (cytosol)
   Genes: abs:AZOBR_p1130155

7. 1-Nitro-7-Hydroxy-8-Glutathionyl-7,8-Dihydronaphthalene Glutathione-Lyase (Epoxide-Forming), EC 2.5.1.18
   1-Nitronaphthalene-7,8-oxide + GSH ⇌ 1-Nitro-7-hydroxy-8-glutathionyl-7,8-dihydronaphthalene  (cytosol)
   Genes: abs:AZOBR_p1130155

8. 2,3-Dihydro-2-S-Glutathionyl-3-Hydroxy Bromobenzene Glutathione-Lyase (Epoxide-Forming), EC 2.5.1.18
   Bromobenzene-2,3-oxide + GSH ⇌ 2,3-Dihydro-2-S-glutathionyl-3-hydroxy bromobenzene  (cytosol)
   Genes: abs:AZOBR_p1130155

9. 7,8-dihydro-7-hydroxy-8-S-glutathionyl-benzo[a]pyrene hydrolase, EC 2.5.1.18
   Benzo[a]pyrene-cis-7,8-dihydrodiol + GSH ⇌ 7,8-Dihydro-7-hydroxy-8-S-glutathionyl-benzo[a]pyrene + H2O  (cytosol)
   Genes: abs:AZOBR_p1130155

10. (1S)-Hydroxy-(2S)-Glutathionyl-1,2-Dihydronaphthalene Glutathione-Lyase (Epoxide-Forming), EC 2.5.1.18
   (1S,2R)-Naphthalene epoxide + GSH ⇌ (1S)-Hydroxy-(2S)-glutathionyl-1,2-dihydronaphthalene  (cytosol)
   Genes: abs:AZOBR_p1130155

11. S-(2,2-Dichloro-1-Hydroxy)Ethyl-Glutathione 2,2-Dichloroacetaldehyde-Lyase (Glutathione-Forming), EC 2.5.1.18
   2,2-Dichloroacetaldehyde + GSH ⇌ S-(2,2-Dichloro-1-hydroxy)ethyl glutathione  (cytosol)
   Genes: abs:AZOBR_p1130155

12. 4,5-Dihydro-4-Hydroxy-5-S-Glutathionyl-Benzo[A]Pyrene Glutathione-Lyase (Epoxide-Forming), EC 2.5.1.18
   Benzo[a]pyrene-4,5-oxide + GSH ⇌ 4,5-Dihydro-4-hydroxy-5-S-glutathionyl-benzo[a]pyrene  (cytosol)
   Genes: abs:AZOBR_p1130155

13. 2-Bromoacetaldehyde:Glutathione S-(Formylmethyl)Transferase, EC 2.5.1.18
   2-Bromoacetaldehyde + GSH ⇌ HBr + S-(Formylmethyl)glutathione + H+  (cytosol)
   Genes: abs:AZOBR_p1130155

14. 1,2-Dibromoethane:Glutathione Ethylenetransferase, EC 2.5.1.18
   1,2-Dibromoethane + GSH ⇌ Glutathione episulfonium ion + H+ + 2 HBr  (cytosol)
   Genes: abs:AZOBR_p1130155

15. (1R)-Glutathionyl-(2R)-Hydroxy-1,2-Dihydronaphthalene Glutathione-Lyase (Epoxide-Forming), EC 2.5.1.18
   GSH + (1S,2R)-Naphthalene epoxide ⇌ (1R)-Glutathionyl-(2R)-hydroxy-1,2-dihydronaphthalene  (cytosol)
   Genes: abs:AZOBR_p1130155

16. 3,4-Dihydro-3-Hydroxy-4-S-Glutathionyl Bromobenzene Glutathione-Lyase (Epoxide-Forming), EC 2.5.1.18
   Bromobenzene-3,4-oxide + GSH ⇌ 3,4-Dihydro-3-hydroxy-4-S-glutathionyl bromobenzene  (cytosol)
   Genes: abs:AZOBR_p1130155

17. 1-Nitro-5-Glutathionyl-6-Hydroxy-5,6-Dihydronaphthalene Glutathione-Lyase (Epoxide-Forming), EC 2.5.1.18
   GSH + 1-Nitronaphthalene-5,6-oxide ⇌ 1-Nitro-5-glutathionyl-6-hydroxy-5,6-dihydronaphthalene  (cytosol)
   Genes: abs:AZOBR_p1130155

18. (1R)-Hydroxy-(2R)-Glutathionyl-1,2-Dihydronaphthalene Glutathione-Lyase (Epoxide-Forming), EC 2.5.1.18
   (1R,2S)-Naphthalene epoxide + GSH ⇌ (1R)-Hydroxy-(2R)-glutathionyl-1,2-dihydronaphthalene  (cytosol)
   Genes: abs:AZOBR_p1130155

19. 1-Nitro-7-Glutathionyl-8-Hydroxy-7,8-Dihydronaphthalene Glutathione-Lyase (Epoxide-Forming), EC 2.5.1.18
   GSH + 1-Nitronaphthalene-7,8-oxide ⇌ 1-Nitro-7-glutathionyl-8-hydroxy-7,8-dihydronaphthalene  (cytosol)
   Genes: abs:AZOBR_p1130155

Subsystem: Metabolism of xenobiotics by cytochrome P450